# Methane metabolism - Streptococcus pyogenes MGAS10270 (serotype M2)
KEGG pathway sph00680
Organism: Streptococcus pyogenes MGAS10270 (serotype M2) (Prokaryotes > Bacteria > Bacilli > Streptococcus)
The steps and any description are KEGG's general ones. This genome's genes are matched to them by orthology.
Class: Metabolism > Energy metabolism

Formaldehyde assimilation, ribulose monophosphate pathway (module M00345, partly present)
(1) D-Ribulose 5-phosphate + Formaldehyde => D-arabino-Hex-3-ulose 6-phosphate. Reaction R05338. No gene is listed for this step.
(2) D-arabino-Hex-3-ulose 6-phosphate => D-Fructose 6-phosphate. Reaction R05339. No gene is listed for this step.
(3) D-Fructose 6-phosphate => D-Fructose 1,6-bisphosphate. ATP + D-Fructose 6-phosphate <=> ADP + D-Fructose 1,6-bisphosphate (R00756, EC 2.7.1.11). Catalysed by 6-phosphofructokinase 1: pfk (MGAS10270_Spy1103).
(4) D-Fructose 1,6-bisphosphate <=> D-Glyceraldehyde 3-phosphate. D-Fructose 1,6-bisphosphate <=> Glycerone phosphate + D-Glyceraldehyde 3-phosphate (R01068, EC 4.1.2.13). Catalysed by fructose-bisphosphate aldolase, class II: fba (MGAS10270_Spy1676).

Further reactions
Glycine => L-Serine. 5,10-Methylenetetrahydrofolate + Glycine + H2O <=> Tetrahydrofolate + L-Serine (R00945, EC 2.1.2.1). Catalysed by glycine hydroxymethyltransferase: glyA (MGAS10270_Spy0981).
2-Phospho-D-glycerate <=> Phosphoenolpyruvate. 2-Phospho-D-glycerate <=> Phosphoenolpyruvate + H2O (R00658, EC 4.2.1.11). Catalysed by enolase 1/2/3: eno (MGAS10270_Spy0615).
Phosphoenolpyruvate => Oxaloacetate. Orthophosphate + Oxaloacetate <=> H2O + Phosphoenolpyruvate + CO2 (R00345, EC 4.1.1.31). Catalysed by phosphoenolpyruvate carboxylase: ppc (MGAS10270_Spy0499).
Acetate <=> Acetyl phosphate. ATP + Acetate <=> ADP + Acetyl phosphate (R00315, EC 2.7.2.1). Catalysed by acetate kinase: ackA (MGAS10270_Spy0096).
Acetyl phosphate <=> Acetyl-CoA. Acetyl-CoA + Orthophosphate <=> CoA + Acetyl phosphate (R00230, EC 2.3.1.8). Catalysed by phosphate acetyltransferase: pta (MGAS10270_Spy0966).
Coenzyme F420-0 => Coenzyme F420-1. Coenzyme F420-0 + GTP + L-Glutamate <=> Coenzyme F420-1 + GDP + Orthophosphate (R09399, EC 6.3.2.31). Catalysed by coenzyme F420-0:L-glutamate ligase / coenzyme F420-1:gamma-L-glutamate ligase: MGAS10270_Spy0444.
Coenzyme F420-1 => Coenzyme F420. Coenzyme F420-1 + GTP + L-Glutamate <=> Coenzyme F420 + GDP + Orthophosphate (R09400, EC 6.3.2.34). Catalysed by coenzyme F420-0:L-glutamate ligase / coenzyme F420-1:gamma-L-glutamate ligase: MGAS10270_Spy0444.
L-Serine => 5,10-Methylenetetrahydromethanopterin. L-Serine + 5,6,7,8-Tetrahydromethanopterin <=> 5,10-Methylenetetrahydromethanopterin + Glycine + H2O (R09099, EC 2.1.2.1). Catalysed by glycine hydroxymethyltransferase: glyA.
2-Phospho-D-glycerate <=> 3-Phospho-D-glycerate (R01518, EC 5.4.2.11). Catalysed by 2,3-bisphosphoglycerate-dependent phosphoglycerate mutase: gpmA (MGAS10270_Spy1235).
